AGORA 1.03 Prevotella bivia DSM 20514: Vitamin B6 metabolism
Organism: Prevotella bivia DSM 20514
6 reactions and 6 genes.

reaction | equation | compartment | EC | gene rule | PMID
E4PD: Erythrose 4-phosphate dehydrogenase | D-Erythrose 4-phosphate + H2O + NAD+ <-> 4-Phospho-D-erythronate + 2 H+ + NADH | cytosol | 1.2.1.72 | 868129.3.peg.1896 | -
PERD: Erythronate 4-phosphate (4per) dehydrogenase | 4-Phospho-D-erythronate + NAD+ <-> H+ + NADH + 2-Oxo-3-hydroxy-4-phosphobutanoate | cytosol | 1.1.1.290 | 868129.3.peg.113 or 868129.3.peg.522 | -
OHPBAT: O-Phospho-4-hydroxy-L-threonine:2-oxoglutarate aminotransferase | L-glutamate(1-) + 2-Oxo-3-hydroxy-4-phosphobutanoate <-> 2-Oxoglutarate + O-Phospho-4-hydroxy-L-threonine | cytosol | 2.6.1.52 | 868129.3.peg.684 | -
PHTHRDH: NAD-dependent threonine 4-phosphate dehydrogenase | NAD+ + O-Phospho-4-hydroxy-L-threonine <-> 2-Amino-3-oxo-4-phosphonooxybutyrate + H+ + NADH | cytosol | - | g.27853.CDS.620 or g.27853.CDS.620 | -
AMOPBHL: 4-hydroxythreonine-4-phosphate dehydrogenase | 2-Amino-3-oxo-4-phosphonooxybutyrate + H+ -> 3-Amino-2-oxopropyl phosphate + CO2 | cytosol | - | g.27853.CDS.620 | -
PLPS: Pyridoxine biosynthesis glutamine amidotransferase | Glyceraldehyde 3-phosphate + L-glutamine + D-ribulose 5-phosphate(2-) -> L-glutamate(1-) + 3 H2O + H+ + phosphate + Pyridoxal 5-phosphate | cytosol | - | 868129.3.peg.1042 | -

Genes: g.27853.CDS.620, 868129.3.peg.1896, 868129.3.peg.684, 868129.3.peg.113, 868129.3.peg.522, 868129.3.peg.1042